One subsystem of iSynCJ816-glu (hongzhonglu/AlphaGEM), a genome-scale metabolic model of an organism or community that the file does not name: 3 reactions and 2 genes.
The model file names no subsystems; reactions are grouped by the subsystem or pathway that their identifiers have in BiGG, VMH, KEGG or MetaCyc, so a group may be only a fragment of its pathway.

1. Adenosylcobinamide-phosphate synthase, EC 6.3.1.10
   Adenosyl-cobyric acid + D-1-Aminopropan-2-ol O-phosphate + ATP C10H12N5O13P3 => Adenosyl cobinamide phosphate + ADP C10H12N5O10P2 + H+ + Phosphate  (cytosol)
   Genes: SGL_RS12265

2. Adenosylcobinamide-phosphate synthase, EC 6.3.1.10
   Adenosyl-cobyric acid + 1-Aminopropan-2-ol + ATP C10H12N5O13P3 => Adenosyl cobinamide + ADP C10H12N5O10P2 + H+ + Phosphate  (cytosol)
   Genes: SGL_RS12265

3. Phosphopantothenate-cysteine ligase, EC 6.3.2.5
   D-4'-Phosphopantothenate + CTP C9H12N3O14P3 + L-Cysteine => N-((R)-4-Phosphopantothenoyl)-L-cysteine + CDP C9H12N3O11P2 + H+ + Phosphate  (cytosol)
   Genes: coaBC

Subsystem: Vitamins and Cofactor Biosynthesis